Polyketide sugar unit biosynthesis in Lactobacillus amylovorus (strain GRL 1112)
Subsystem of Path2Models BMID000000141700, a genome-scale metabolic model of Lactobacillus amylovorus (strain GRL 1112). It holds 4 reactions and 8 genes.
The model assigns no subsystems; reactions are grouped by the KEGG pathway of their KEGG reaction, so a group may be only a fragment of its pathway. Arrows are two-way because the pipeline did not curate directions.

1. dTDP-6-deoxy-L-talose:NADP+ 4-oxidoreductase (MNXR19172_i), EC 1.1.1.133, 1.1.1.134
   H(+) + dTDP-4-dehydro-6-deoxy-L-mannose(2-) + NADPH <=> NADP(+) + dTDP-6-deoxy-beta-L-mannose  (intracellular)
   Genes: LA2_09600 or MetaCyc_GI0Z_1894_MONOMER

2. dTDP-4-dehydro-6-deoxy-D-glucose 3,5-epimerase (MNXR20325_i), EC 5.1.3.13
   dTDP-4-dehydro-6-deoxy-L-mannose(2-) <=> dTDP-4-dehydro-6-deoxy-alpha-D-glucose  (intracellular)
   Genes: LA2_09605 or MetaCyc_GI0Z_1895_MONOMER

3. dTDPglucose 4,6-hydro-lyase (MNXR5009_i), EC 4.2.1.46
   H2O + dTDP-4-dehydro-6-deoxy-alpha-D-glucose <=> dTDP-alpha-D-glucose  (intracellular)
   Genes: LA2_09615 or MetaCyc_GI0Z_1897_MONOMER

4. dTTP:alpha-D-glucose-1-phosphate thymidylyltransferase (MNXR31449_i), EC 2.7.7.24, 2.7.7.33
   H(+) + diphosphate(3-) + dTDP-alpha-D-glucose <=> H(+) + dTTP(3-) + alpha-D-glucose 1-phosphate(2-)  (intracellular)
   Genes: LA2_09610 or MetaCyc_GI0Z_1896_MONOMER